One subsystem of SRR9220747.asm1 (Gibbons-Lab/2021_microbiome_course_data), a genome-scale metabolic model of an organism or community that the file does not name: 105 reactions and 70 genes.
The model file names no subsystems; reactions are grouped by the subsystem or pathway that their identifiers have in BiGG, VMH, KEGG or MetaCyc, so a group may be only a fragment of its pathway.

reaction | equation | compartment | EC | gene rule | PMID
S-Propane-1,2-diol facilitated transport | (S)-Propane-1,2-diol [extracellular space] ⇌ (S)-Propane-1,2-diol [cytosol] | several | - | k141_16_37 | -
Lacaldehyde reductase (S-propane-1,2-diol forming) | H+ + L-Lactaldehyde + NADH ⇌ (S)-Propane-1,2-diol + NAD+ | cytosol | 1.1.1.77 | k141_33_387 or k141_33_47 or k141_33_55 or k141_4_69 | -
2-dehydro-3-deoxy-D-arabinonate Aldolase | 2-dehydro-3-deoxy-D-arabinonate ⇌ Glycolaldehyde + Pyruvate | cytosol | - | k141_9_6 | -
2-dehydro-D-gluconate reductase (NADH) | 2-Dehydro-D-gluconate + H+ + NADH → D-Gluconate + NAD+ | cytosol | - | k141_23_25 | -
Gluconokinase | ATP + D-Gluconate → 6-Phospho-D-gluconate + ADP + H+ | cytosol | 2.7.1.12 | k141_16_95 or k141_23_257 | -
Phosphogluconate phosphatase | 6-Phospho-D-gluconate + H2O → D-Gluconate + Phosphate | cytosol | - | k141_26_12 | -
2-dehydro-D-gluconate reductase (NADPH) | 2-Dehydro-D-gluconate + H+ + NADPH → D-Gluconate + NADP+ | cytosol | 1.1.1.215 | k141_23_25 | -
Alpha-amylase (periplasm) | 1,4-alpha-D-glucan → Maltohexaose | periplasm | - | k141_23_98 | -
Arbutin 6-phosphate glucohydrolase | Arbutin 6-phosphate + H2O → D-Glucose 6-phosphate + Hydroquinone | cytosol | 3.2.1.86 | k141_18_9 or k141_23_109 | -
Phosphoglucomutase | D-Glucose 1-phosphate ⇌ D-Glucose 6-phosphate | cytosol | 5.4.2.2, 5.4.2.5, 5.4.2.8 | k141_23_425 or k141_26_12 or k141_9_3 | -
N-acetylmuramate 6-phosphate hydrolase | N-acetylmuramate 6-phosphate + H2O → N-Acetyl-D-glucosamine 6-phosphate + D-Lactate | cytosol | 4.2.1.126 | - | -
N-acetylglucosamine-6-phosphate deacetylase | N-Acetyl-D-glucosamine 6-phosphate + H2O → Acetate + D-Glucosamine 6-phosphate | cytosol | 3.5.1.25 | k141_2_22 | -
Glucosamine-6-phosphate deaminase | D-Glucosamine 6-phosphate + H2O → D-Fructose 6-phosphate + Ammonium | cytosol | 3.5.99.6 | k141_2_23 | -
D-fructose 6-phosphate phosphatase | D-Fructose 6-phosphate + H2O → D-Fructose + Phosphate | cytosol | - | k141_19_63 or k141_33_503 | -
Hexokinase (D-fructose:ATP) | ATP + D-Fructose → ADP + D-Fructose 6-phosphate + H+ | cytosol | 2.7.1.1, 2.7.1.4 | k141_16_30 or k141_26_23 or k141_2_25 | -
Mannitol-1-phosphate 5-dehydrogenase | D-Mannitol 1-phosphate + NAD+ ⇌ D-Fructose 6-phosphate + H+ + NADH | cytosol | 1.1.1.17 | - | -
Mannose-6-phosphate isomerase | D-Mannose 6-phosphate ⇌ D-Fructose 6-phosphate | cytosol | 5.3.1.8 | k141_33_285 or k141_33_328 | -
Sorbitol-6-phosphate dehydrogenase | NAD+ + D-Sorbitol 6-phosphate ⇌ D-Fructose 6-phosphate + H+ + NADH | cytosol | 1.1.1.140 | - | -
Xylose isomerase | D-Glucose ⇌ D-Fructose | cytosol | 5.3.1.5 | k141_4_48 | -
N-acetylmannosamine 6-phosphate epimerase | N-Acetyl-D-mannosamine 6-phosphate ⇌ N-Acetyl-D-glucosamine 6-phosphate | cytosol | 5.1.3.9 | - | -
Adenosine hydrolase | Adenosine + H2O → Adenine + D-Ribose | cytosol | 3.2.2.1, 3.2.2.7, 3.2.2.8 | k141_33_56 | -
Ribokinase | ATP + D-Ribose → ADP + H+ + Alpha-D-Ribose 5-phosphate | cytosol | 2.7.1.15 | k141_16_30 | -
Phosphopentomutase | Alpha-D-Ribose 1-phosphate ⇌ Alpha-D-Ribose 5-phosphate | cytosol | 5.4.2.2, 5.4.2.7 | k141_23_425 or k141_9_3 | -
Ribose 5-phosphate phosphatase | H2O + Alpha-D-Ribose 5-phosphate → Phosphate + D-Ribose | cytosol | - | k141_19_63 or k141_33_503 | -
Alcohol dehydrogenase (methanol) | Methanol + NAD+ ⇌ Formaldehyde + H+ + NADH | cytosol | 1.1.1.244 | k141_33_387 or k141_33_47 or k141_4_69 | -
Alcohol dehydrogenase (glycerol) | D-Glyceraldehyde + H+ + NADH ⇌ Glycerol + NAD+ | cytosol | 1.1.1.21, 1.1.1.72 | k141_23_379 or k141_33_387 or k141_33_55 or k141_4_69 | -
Alcohol dehydrogenase (butanol) | Butanol + NAD+ ⇌ Butanal + H+ + NADH | cytosol | 1.1.1.- | k141_23_379 or k141_4_69 | -
Aldehyde dehydrogenase (butanal, NAD) | Butanal + H2O + NAD+ → Butyrate (n-C4:0) + 2 H+ + NADH | cytosol | - | - | -
Aldehyde dehydrogenase (phenylacetaldehyde, NAD) | H2O + NAD+ + Phenylacetaldehyde ⇌ 2 H+ + NADH + Phenylacetic acid | cytosol | 1.2.1.39, 1.2.1.5 | - | -
N-acetyl-D-mannosamine kinase | N-Acetyl-D-mannosamine + ATP → N-Acetyl-D-mannosamine 6-phosphate + ADP + H+ | cytosol | 2.7.1.60 | k141_26_23 or k141_33_543 or k141_4_38 | -
L-arabinose isomerase | L-Arabinose ⇌ L-Ribulose | cytosol | 5.3.1.4, 5.3.1.5 | k141_16_97 | -
L-ribulokinase (L-ribulose) | ATP + L-Ribulose → ADP + H+ + L-Ribulose 5-phosphate | cytosol | 2.7.1.16 | k141_16_95 | -
L-ribulose-phosphate 4-epimerase | L-Ribulose 5-phosphate ⇌ D-Xylulose 5-phosphate | cytosol | 5.1.3.4 | k141_16_96 or k141_33_464 | -
L-ascorbate 6-phosphate lactonase | L-ascorbate-6-phosphate + H2O → 3-keto-L-gulonate-6-phosphate + H+ | cytosol | 3.1.1.- | - | -
3-keto-L-gulonate 6-phosphate decarboxylase | 3-keto-L-gulonate-6-phosphate + H+ → CO2 + L-Xylulose 5-phosphate | cytosol | 4.1.1.85 | - | -
L-xylulose 5-phosphate 3-epimerase | L-Xylulose 5-phosphate → L-Ribulose 5-phosphate | cytosol | 5.-.-.-, 5.1.3.22 | - | -
6-phospho-beta-glucosidase | 6-Phospho-beta-D-glucosyl-(1,4)-D-glucose + H2O → D-Glucose 6-phosphate + D-Glucose | cytosol | - | k141_18_9 or k141_23_109 | -
Cytidine hydrolase | Cytidine + H2O → Cytosine + D-Ribose | cytosol | 3.2.2.3, 3.2.2.8 | k141_33_56 | -
Diacetylchitobiose-6-phosphate hydrolase | Diacetylchitobiose-6-phosphate + H2O → N-Acetyl-D-glucosamine 6-phosphate + N-Acetyl-D-glucosamine | cytosol | - | - | -
2-dehydro-3-deoxygluconokinase | 2-Dehydro-3-deoxy-D-gluconate + ATP → 2-Dehydro-3-deoxy-D-gluconate 6-phosphate + ADP + H+ | cytosol | 2.7.1.178, 2.7.1.45 | k141_22_90 | -
2,5-diketo-D-gluconate reductase | 2,5-diketo-D-gluconate + H+ + NADPH → 2-Dehydro-L-gulonate + NADP+ | cytosol | - | k141_23_284 or k141_24_34 | -
2-Dehydro-L-gulonate reductase to gluconate (NADH) | 2-Dehydro-L-gulonate + H+ + NADH → D-Gluconate + NAD+ | cytosol | - | k141_23_25 | -
2-Dehydro-L-gulonate reductase to gluconate (NADPH) | 2-Dehydro-L-gulonate + H+ + NADPH → D-Gluconate + NADP+ | cytosol | - | k141_23_25 | -
2-dehydro-L-gulonate reductase (NADH) | 2-Dehydro-L-gulonate + H+ + NADH → L-Idonate + NAD+ | cytosol | - | k141_23_25 | -
L-idonate 5-dehydrogenase | 5-Dehydro-D-gluconate + H+ + NADH ⇌ L-Idonate + NAD+ | cytosol | 1.1.1.264, 1.1.1.366 | - | -
2-dehydro-L-gulonate reductase (NADPH) | 2-Dehydro-L-gulonate + H+ + NADPH → L-Idonate + NADP+ | cytosol | - | k141_23_25 | -
2,5-diketo-D-gluconate reductase (NADH) | 2,5-diketo-D-gluconate + H+ + NADH → 5-Dehydro-D-gluconate + NAD+ | cytosol | - | k141_23_25 | -
2,5-diketo-D-gluconate reductase (NADPH) | 2,5-diketo-D-gluconate + H+ + NADPH → 5-Dehydro-D-gluconate + NADP+ | cytosol | 1.1.1.215 | k141_23_25 | -
Deoxyribokinase | ATP + Deoxyribose → 2-Deoxy-D-ribose 5-phosphate + ADP + H+ | cytosol | 2.7.1.15 | k141_16_30 | -
Deoxyribose-phosphate aldolase | 2-Deoxy-D-ribose 5-phosphate → Acetaldehyde + Glyceraldehyde 3-phosphate | cytosol | 4.1.2.4 | - | -
D-fructose 1-phosphate phosphatase | D-Fructose 1-phosphate + H2O → D-Fructose + Phosphate | cytosol | - | k141_19_63 or k141_33_503 | -
L-fuculose 1-phosphate aldolase | L-Fuculose 1-phosphate ⇌ Dihydroxyacetone phosphate + L-Lactaldehyde | cytosol | 4.1.2.17 | k141_16_96 | -
Alkaline phosphatase | Dihydroxyacetone phosphate + H2O → Dihydroxyacetone + Phosphate | cytosol | 3.1.3.1, 3.1.3.2 | k141_26_6 | -
Dihydroxyacetone phosphotransferase | Dihydroxyacetone + Phosphoenolpyruvate → Dihydroxyacetone phosphate + Pyruvate | cytosol | 2.7.1.121 | k141_23_227 | -
Glycerol-3-phosphate dehydrogenase (NADP) | Glycerol 3-phosphate + NADP+ ⇌ Dihydroxyacetone phosphate + H+ + NADPH | cytosol | 1.1.1.94 | k141_23_245 | -
Lacaldehyde reductase (S-propane-1,2-diol forming) | H+ + L-Lactaldehyde + NADPH → (S)-Propane-1,2-diol + NADP+ | cytosol | - | k141_33_387 | -
Beta-fructofuranosidase | H2O + Sucrose 6-phosphate → D-Fructose + D-Glucose 6-phosphate | cytosol | 3.2.1.26 | k141_22_22 | -
Glycerol 2-phosphate phosphatase (periplasmic) | Glycerol 2-phosphate + H2O → Glycerol + Phosphate | periplasm | 3.1.3.19 | k141_26_6 | -
A-galactosidase (melibiose) | H2O + Melibiose → D-Galactose + D-Glucose | cytosol | 3.2.1.22 | k141_12_9 or k141_13_14 or k141_24_10 | -
Galactokinase | ATP + D-Galactose ⇌ ADP + Alpha-D-Galactose 1-phosphate + H+ | cytosol | 2.7.1.6 | k141_3_22 | -
UDPglucose--hexose-1-phosphate uridylyltransferase | Alpha-D-Galactose 1-phosphate + UDPglucose ⇌ D-Glucose 1-phosphate + UDPgalactose | cytosol | 2.7.7.12 | k141_3_21 | -
Maltodextrin phosphorylase (maltopentaose) | Maltopentaose + Phosphate ⇌ D-Glucose 1-phosphate + Maltotetraose | cytosol | 2.4.1.1 | k141_23_53 | -
Maltodextrin phosphorylase (maltohexaose) | Maltohexaose + Phosphate ⇌ D-Glucose 1-phosphate + Maltopentaose | cytosol | 2.4.1.1 | k141_23_53 | -
Maltodextrin phosphorylase (maltoheptaose) | Maltoheptaose + Phosphate ⇌ D-Glucose 1-phosphate + Maltohexaose | cytosol | 2.4.1.1 | k141_23_53 | -
Amylomaltase (maltohexaose) | Maltose + Maltohexaose → D-Glucose + Maltoheptaose | cytosol | 2.4.1.25 | k141_13_13 or k141_23_368 | -
Maltodextrin glucosidase (maltoheptaose) | H2O + Maltoheptaose → D-Glucose + Maltohexaose | cytosol | 3.2.1.20 | k141_13_14 or k141_13_6 or k141_24_10 | -
Maltodextrin glucosidase (maltohexaose) | H2O + Maltohexaose → D-Glucose + Maltopentaose | cytosol | 3.2.1.20 | k141_13_14 or k141_13_6 or k141_24_10 | -
Amylomaltase (maltopentaose) | Maltose + Maltopentaose → D-Glucose + Maltohexaose | cytosol | 2.4.1.25 | k141_13_13 or k141_23_368 | -
Maltodextrin glucosidase (maltopentaose) | H2O + Maltopentaose → D-Glucose + Maltotetraose | cytosol | 3.2.1.20, 3.2.1.74 | k141_13_14 or k141_13_6 or k141_24_10 | -
Amylomaltase (maltotetraose) | Maltose + Maltotetraose → D-Glucose + Maltopentaose | cytosol | 2.4.1.25 | k141_13_13 or k141_23_368 | -
Maltodextrin glucosidase (maltotetraose) | H2O + Maltotetraose → D-Glucose + Maltotriose | cytosol | - | k141_13_14 or k141_13_6 or k141_24_10 | -
Amylomaltase (maltotriose) | Maltose + Maltotriose → D-Glucose + Maltotetraose | cytosol | 2.4.1.25 | k141_13_13 or k141_23_368 | -
Maltodextrin glucosidase (maltotriose) | H2O + Maltotriose → D-Glucose + Maltose | cytosol | 3.2.1.20 | k141_13_14 or k141_13_6 or k141_18_10 or k141_24_10 | -
Maltose trehalose isomerase | Trehalose ⇌ Maltose | cytosol | 5.4.99.16 | k141_13_14 or k141_13_6 or k141_23_98 | -
UDPglucose 4-epimerase | UDPglucose ⇌ UDPgalactose | cytosol | 5.1.3.2 | k141_16_12 or k141_23_460 | -
Galactitol-1-phosphate dehydrogenase | Galactitol 1-phosphate + NAD+ ⇌ H+ + NADH + D-Tagatose 6-phosphate | cytosol | 1.1.1.251 | k141_33_387 | -
Hydroxypyruvate isomerase | Hydroxypyruvate ⇌ 2-Hydroxy-3-oxopropanoate | cytosol | 5.3.1.22 | - | -
Hydroxypyruvate reductase (NADH) | H+ + Hydroxypyruvate + NADH → (R)-Glycerate + NAD+ | cytosol | 1.1.1.26, 1.1.1.29, 1.1.1.81 | k141_22_69 or k141_22_74 or k141_23_25 or k141_23_365 | -
Hydroxypyruvate reductase (NADPH) | H+ + Hydroxypyruvate + NADPH → (R)-Glycerate + NADP+ | cytosol | 1.1.1.79, 1.1.1.81 | k141_22_74 or k141_23_25 | -
Acetyl-CoA:hexanoate-CoA transferase | Acetyl-CoA + Hexanoate (n-C6:0) → Acetate + Hexanoyl-CoA (n-C6:0CoA) | cytosol | 2.8.3.8 | - | -
B-galactosidase | H2O + Lactose → D-Galactose + D-Glucose | cytosol | 3.2.1.108, 3.2.1.23 | k141_10_22 or k141_10_38 or k141_26_21 or k141_8_3 | -
B-galactosidase | H2O + Lactose → D-Galactose + D-Glucose | periplasm | 3.2.1.108, 3.2.1.23 | k141_10_29 | -
Malate decarboxylating oxidoreductase (decarboxylating) | D-Malate + NAD+ → CO2 + NADH + Pyruvate | cytosol | 1.1.1.83 | k141_3_13 | -
3-Methylbutanoyl-CoA:(acceptor) 2,3-oxidoreductase | FAD + Isovaleryl-CoA ⇌ 3-Methylbut-2-enoyl-CoA + FADH2 | cytosol | 1.3.8.4, 1.3.8.7, 1.3.99.10 | - | -
2-methylcitrate dehydratase | 2-Methylcitrate → Cis-2-Methylaconitate + H2O | cytosol | 4.2.1.79 | - | -
2-methylisocitrate dehydratase | Cis-2-Methylaconitate + H2O ⇌ Methylisocitrate | cytosol | 4.2.1.99 | k141_22_131 | -
Methylmalonyl-CoA decarboxylase | H+ + (S)-Methylmalonyl-CoA → CO2 + Propanoyl-CoA | cytosol | 4.1.1.41, 4.1.1.9 | k141_23_315 | -
Phosphate acetyltransferase | Phosphate + Propanoyl-CoA → CoA + Propanoyl phosphate | cytosol | 2.3.1.222, 2.3.1.8 | k141_33_255 | -
Propionate kinase | ADP + Propanoyl phosphate ⇌ ATP + Propionate (n-C3:0) | cytosol | 2.7.2.15 | k141_33_256 | -
2-Oxobutanoate formate lyase | 2-Oxobutanoate + CoA → Formate + Propanoyl-CoA | cytosol | 2.3.1.54 | k141_19_55 or (k141_19_54 and k141_19_55) | -
Formyl-CoA Transferase | Formyl-CoA(4-) + Oxalate ⇌ Formate + Oxalyl-CoA | cytosol | 2.8.3.16 | k141_16_71 | -
Oxalyl-CoA decarboxylase | H+ + Oxalyl-CoA → CO2 + Formyl-CoA(4-) | cytosol | 4.1.1.8 | k141_16_69 | -
Phosphoglycolate phosphatase | 2-Phosphoglycolate + H2O → Glycolate + Phosphate | cytosol | 3.1.3.18 | k141_26_12 or k141_33_503 | -
Phosphomannomutase | D-Mannose 1-phosphate ⇌ D-Mannose 6-phosphate | cytosol | 5.4.2.8 | k141_16_14 or k141_23_425 or k141_9_3 | -
Mannose 6-phosphate phosphatase | H2O + D-Mannose 6-phosphate → D-Mannose + Phosphate | cytosol | - | k141_19_63 | -
Hexokinase (D-mannose:ATP) | ATP + D-Mannose → ADP + H+ + D-Mannose 6-phosphate | cytosol | 2.7.1.1, 2.7.1.7 | k141_2_25 | -
Propane-1,2-diol:NADP+ 1-oxidoreductase | H+ + D-Lactaldehyde + NADPH → (R)-Propane-1,2-diol + NADP+ | cytosol | 1.1.1 | k141_24_34 or k141_33_387 | -
Ribose 5-phosphate phosphatase | H2O + Alpha-D-Ribose 5-phosphate → Phosphate + D-Ribose | periplasm | - | k141_26_6 | -
Ribulose-5-Phosphate Phosphatase | H2O + D-Ribulose 5-phosphate → Phosphate + D-Ribulose | cytosol | - | k141_33_503 | -
Sucrose hydrolyzing enzyme | H2O + Sucrose → D-Fructose + D-Glucose | cytosol | 2.4.1.10, 2.4.1.4, 2.4.1.9, 3.2.1.10, 3.2.1.20, 3.2.1.26, 3.2.1.48 | k141_13_6 or k141_22_22 | -
Taurine dioxygenase | 2-Oxoglutarate + O2 + Taurine → Aminoacetaldehyde + CO2 + H+ + Sulfite + Succinate | cytosol | 1.14.11.17 | - | -
Trehalose-6-phosphate hydrolase | H2O + Alpha,alpha'-Trehalose 6-phosphate → D-Glucose 6-phosphate + D-Glucose | cytosol | 3.2.1.122, 3.2.1.93 | k141_13_6 | -
Uridine hydrolase | H2O + Uridine → D-Ribose + Uracil | cytosol | 3.2.2.3 | k141_33_56 | -
Xylose isomerase | D-Xylose ⇌ D-Xylulose | cytosol | 5.3.1.5 | k141_4_48 | -
Xylulokinase | ATP + D-Xylulose → ADP + H+ + D-Xylulose 5-phosphate | cytosol | 2.7.1.17 | k141_16_95 or k141_4_39 | -

Subsystem: Alternate Carbon Metabolism